Exchange and demand reactions in Shewanella sp.
Subsystem of Shewanella_sp._MR-4_SEED_model (yw595/SEED), a genome-scale metabolic model of Shewanella sp.. It holds 90 reactions.

Boundary reactions, extracellular, both ways: (CH3)3N; Urea; Uridine; Deoxyinosine; Na+_Na; met-L-ala-L; H2S2O3; L-Isoleucine; L-Tyrosine; HYXN; Thymidine; Deoxycytidine; Choline; Ca2+; Vitamin B12r; H2O; ala-L-glu-L; D-Glucose; chromate; Deoxyuridine; gly-asp-L; (CH3)3NO; Gly-Cys; Fumarate; Myristic acid; gly-pro-L; L-Lactate; Sulfate; Succinate; Cytidine; L-Glutamate; Gly-Phe; Acetoacetate; Uracil; Vitamin B12; Ornithine; L-Valine; Phosphate; Gly-Tyr; 4-Hydroxy-benzylalcohol; Nitrite; NH3; L-Tryptophan; L-Lysine; 5-Methylthio-D-ribose; Fe2+; Mn2+; Gly-Met; Mg_Mg; PPi; ala-L-Thr-L; L-Serine; ocdca; H+; Zn2+; Gly-Leu; Co2+; Gly-Gln; L-Leucine; Deoxyadenosine; L-Proline; Ala-Leu; O2; Palmitate; Cu2+; Cd2+; Butyrate; Molybdate; CO2; Cbl; Hg2+; L-alanylglycine; K+; Ala-His; Spermidine; Cl-; ala-L-asp-L; Adenosine; gly-glu-L; Deoxyguanosine; Formate; gly-asn-L; fe3; Nitrate; Putrescine; Inosine; Pb; Cys-Gly; Ala-Gln.
Boundary reactions, cytosol, both ways: Biomass.